One subsystem of AGORA2 Klebsiella pneumoniae subsp pneumoniae ST258 K26BO, a genome-scale metabolic model of Klebsiella pneumoniae subsp pneumoniae ST258 K26BO, version 2.01: 4 reactions and 10 genes.
Reactions are grouped by the subsystem they have in other AGORA2 strains.

1. 2,3-dihydroxybenzoate adenylate synthase, EC 2.7.7.58
   2,3-Dihydroxybenzoate + ATP + proton => (2,3-Dihydroxybenzoyl)adenylate + Diphosphate  (cytoplasm)
   Genes: BN426_RS02415
   MetaNetX MNXR1543

2. Malonate decarboxylase, EC 4.1.1.89
   Malonate + proton => Acetate + Carbon dioxide  (cytoplasm)
   Genes: BN426_RS25065 and (WP_002888347.1 or WP_004152239.1) and BN426_RS25060 and BN426_RS25070 and unknown genes and BN426_RS25055
   MetaNetX MNXR8903

3. triphosphoribosyl-dephospho-CoA synthase
   ATP + Dephospho-CoA + proton <=> Adenine + 2-(5-triphosphoribosyl)-3-dephospho-CoA  (cytoplasm)
   Genes: WP_002913827.1 or BN426_RS11035

4. Peptide-methionine thioredoxin-disulfide S-oxidoreductase
   Water + Peptide-L-methionine + Oxidized thioredoxin <=> Peptide-L-methionine (R)-S-oxide + Reduced thioredoxin  (cytoplasm)
   Genes: BN426_RS04355
   MetaNetX MNXR85179

Subsystem: Others